Cardiolipin Biosynthesis CL(i-12:0/i-12:0/18:2(9Z,11Z)/a-15:0)[rac] (SMP0554010)

Organism: Bos taurus
Category: Metabolite Pathway / Metabolic
Propagated by homology from SMP0375954

Reactions among these elements
1. Dihydroxyacetone phosphate + NADH => Glycerol 3-phosphate + NAD; catalyst: Glycerol-3-phosphate dehydrogenase [NAD(+)], cytoplasmic (GPD1)
2. Isododecanoyl-CoA + Glycerol 3-phosphate => Coenzyme A + LysoPA(i-12:0/0:0); catalyst: Glycerol-3-phosphate acyltransferase
3. LysoPA(i-12:0/0:0) + Isododecanoyl-CoA => PA(i-12:0/i-12:0) + Coenzyme A; catalyst: 1-Acyl-sn-glycerol-3-phosphate acyltransferase epsilon
4. Cytidine triphosphate + PA(i-12:0/i-12:0) => Pyrophosphate + CDP-DG(i-12:0/i-12:0); catalyst: Phosphatidate cytidylyltransferase 2
5. CDP-DG(i-12:0/i-12:0) + Glycerol 3-phosphate => PGP(i-12:0/i-12:0) + Cytidine monophosphate; catalyst: CDP-diacylglycerol--glycerol-3-phosphate 3-phosphatidyltransferase, mitochondrial

Proteins
Glycerol-3-phosphate dehydrogenase [NAD(+)], cytoplasmic (GPD1, Q5EA88); Glycerol-3-phosphate dehydrogenase [NAD(+)], cytoplasmic (GPD1, Q2HJE6); Phosphatidate cytidylyltransferase 2 (CDS2, A0JNC1); CDP-diacylglycerol--glycerol-3-phosphate 3-phosphatidyltransferase, mitochondrial (PGS1, Q2KJ28); Glycerol-3-phosphate acyltransferase; 1-Acyl-sn-glycerol-3-phosphate acyltransferase epsilon; Phosphatidylglycerophosphatase and protein-tyrosine phosphatase 1; Cardiolipin synthase

Genes in the diagram
GPAM, AGPAT4, PTPMT1, CRLS1

Metabolites
CDP-DG(18:2(9Z,11Z)/a-15:0); CDP-DG(i-12:0/i-12:0); Coenzyme A; Cytidine monophosphate; Cytidine triphosphate; Dihydroxyacetone phosphate; Glycerol 3-phosphate; Hydrogen Ion; Isododecanoyl-CoA; LysoPA(i-12:0/0:0); NAD; NADH; PA(i-12:0/i-12:0); PG(16:0/16:0); PGP(i-12:0/i-12:0); Phosphate; Pyrophosphate; Water

Description
Cardiolipin (CL) is an important component of the inner mitochondrial membrane where it constitutes about 20% of the total lipid composition. It is essential for the optimal function of numerous enzymes that are involved in mitochondrial energy metabolism (Wikipedia). Cardiolipin biosynthesis occurs mainly in the mitochondria, but there also exists an alternative synthesis route for CDP-diacylglycerol that takes place in the endoplasmic reticulum. This second route may supplement this pathway. All membrane-localized enzymes are coloured dark green in the image. First, dihydroxyacetone phosphate (or glycerone phosphate) from glycolysis is used by the cytosolic enzyme glycerol-3-phosphate dehydrogenase [NAD(+)] to synthesize sn-glycerol 3-phosphate. Second, the mitochondrial outer membrane enzyme glycerol-3-phosphate acyltransferase esterifies an acyl-group to the sn-1 position of sn-glycerol 3-phosphate to form 1-acyl-sn-glycerol 3-phosphate (lysophosphatidic acid or LPA). Third, the enzyme 1-acyl-sn-glycerol-3-phosphate acyltransferase converts LPA into phosphatidic acid (PA or 1,2-diacyl-sn-glycerol 3-phosphate) by esterifying an acyl-group to the sn-2 position of the glycerol backbone. PA is then transferred to the inner mitochondrial membrane to continue cardiolipin synthesis. Fourth, magnesium-dependent phosphatidate cytidylyltransferase catalyzes the conversion of PA into CDP-diacylglycerol. Fifth, CDP-diacylglycerol--glycerol-3-phosphate 3-phosphatidyltransferase synthesizes phosphatidylglycerophosphate (PGP). Sixth, phosphatidylglycerophosphatase and protein-tyrosine phosphatase dephosphorylates PGP to form phosphatidylglycerol (PG). Last, cardiolipin synthase catalyzes the synthesis of cardiolipin by transferring a phosphatidyl group from a second CDP-diacylglycerol to PG. It requires a divalent metal cation cofactor.

References
PMID 16305752, PMID 16276094, PMID 19393038